Pathway: Metabolic pathways - Cellulophaga omnivescoria (part 2 of 4)
KEGG pathway comn01100
Organism: Cellulophaga omnivescoria (Prokaryotes > Bacteria > Bacteroidota > Cellulophaga)
The steps and any description are KEGG's general ones. This genome's genes are matched to them by orthology.
Only part of this genome's gene assignments is listed here.

## Lipoic acid biosynthesis, plants and bacteria, octanoyl-ACP => dihydrolipoyl-E2/H (module M00881, complete in this genome)
2. [Lipoyl-carrier protein E2]-N6-octanoyl-L-lysine <=> Enzyme N6-(dihydrolipoyl)lysine. [Lipoyl-carrier protein E2]-N6-octanoyl-L-lysine + [Fe-S] cluster scaffold protein carrying a [4Fe-4S]2+ cluster + 2 S-Adenosyl-L-methionine + 2 Reduced [2Fe-2S] ferredoxin + 8 H+ <=> Enzyme N6-(dihydrolipoyl)lysine + [Fe-S] cluster scaffold protein + 2 Hydrogen sulfide + 4 Fe2+ + 2 L-Methionine + 2 5'-Deoxyadenosine + 2 Oxidized [2Fe-2S] ferredoxin (R12423, EC 2.8.1.8). Catalysed by lipoyl synthase: lipA (PBN93_02950).
3. From the substrate of step 1: Octanoyl-[acp] <=> [Glycine cleavage system H]-N6-octanoyl-L-lysine. Octanoyl-[acp] + Glycine cleavage system H <=> [Glycine cleavage system H]-N6-octanoyl-L-lysine + Acyl-carrier protein (R12428, EC 2.3.1.181). Catalysed by lipoyl(octanoyl) transferase: lipB.
4. [Glycine cleavage system H]-N6-octanoyl-L-lysine <=> Dihydrolipoylprotein. [Glycine cleavage system H]-N6-octanoyl-L-lysine + [Fe-S] cluster scaffold protein carrying a [4Fe-4S]2+ cluster + 2 S-Adenosyl-L-methionine + 2 Reduced [2Fe-2S] ferredoxin + 8 H+ <=> Dihydrolipoylprotein + [Fe-S] cluster scaffold protein + 2 Hydrogen sulfide + 4 Fe2+ + 2 L-Methionine + 2 5'-Deoxyadenosine + 2 Oxidized [2Fe-2S] ferredoxin (R12424, EC 2.8.1.8). Catalysed by lipoyl synthase: lipA.

## Tryptophan biosynthesis, chorismate => tryptophan (module M00023, complete in this genome)
1. Chorismate <=> Anthranilate. Reaction R00985 or R00986.
2. Anthranilate <=> N-(5-Phospho-D-ribosyl)anthranilate. N-(5-Phospho-D-ribosyl)anthranilate + Diphosphate <=> Anthranilate + 5-Phospho-alpha-D-ribose 1-diphosphate (R01073, EC 2.4.2.18). Catalysed by anthranilate phosphoribosyltransferase: trpD (PBN93_02745).
3. N-(5-Phospho-D-ribosyl)anthranilate <=> 1-(2-Carboxyphenylamino)-1-deoxy-D-ribulose 5-phosphate. Reaction R03509.
4. 1-(2-Carboxyphenylamino)-1-deoxy-D-ribulose 5-phosphate <=> Indoleglycerol phosphate. 1-(2-Carboxyphenylamino)-1-deoxy-D-ribulose 5-phosphate <=> Indoleglycerol phosphate + CO2 + H2O (R03508, EC 4.1.1.48). Catalysed by indole-3-glycerol phosphate synthase: trpC (PBN93_02750).
5. Indoleglycerol phosphate <=> L-Tryptophan. L-Serine + Indoleglycerol phosphate <=> L-Tryptophan + D-Glyceraldehyde 3-phosphate + H2O (R02722, EC 4.2.1.20). Catalysed by tryptophan synthase alpha chain: trpA (PBN93_02765); tryptophan synthase beta chain: trpB (PBN93_02760).

## CMP-KDO biosynthesis, ribulose-5P => CMP-KDO (module M00063, complete in this genome)
1. D-Ribulose 5-phosphate <=> D-Arabinose 5-phosphate. D-Arabinose 5-phosphate <=> D-Ribulose 5-phosphate (R01530, EC 5.3.1.13). Catalysed by arabinose-5-phosphate isomerase: PBN93_00160.
2. D-Arabinose 5-phosphate <=> 3-Deoxy-D-manno-octulosonate 8-phosphate. 3-Deoxy-D-manno-octulosonate 8-phosphate + Orthophosphate <=> Phosphoenolpyruvate + D-Arabinose 5-phosphate + H2O (R03254, EC 2.5.1.55). Catalysed by 2-dehydro-3-deoxyphosphooctonate aldolase (KDO 8-P synthase): kdsA (PBN93_11260).
3. 3-Deoxy-D-manno-octulosonate 8-phosphate <=> 3-Deoxy-D-manno-octulosonate. Reaction R03350.
4. 3-Deoxy-D-manno-octulosonate <=> CMP-3-deoxy-D-manno-octulosonate. CTP + 3-Deoxy-D-manno-octulosonate <=> Diphosphate + CMP-3-deoxy-D-manno-octulosonate (R03351, EC 2.7.7.38). Catalysed by 3-deoxy-manno-octulosonate cytidylyltransferase (CMP-KDO synthetase): kdsB (PBN93_12915).

## Histidine degradation, histidine => N-formiminoglutamate => glutamate (module M00045, complete in this genome)
1. L-Histidine <=> Urocanate. L-Histidine <=> Urocanate + Ammonia (R01168, EC 4.3.1.3). Catalysed by histidine ammonia-lyase: hutH (PBN93_04235).
2. Urocanate <=> 4-Imidazolone-5-propanoate. Reaction R02914.
3. 4-Imidazolone-5-propanoate <=> N-Formimino-L-glutamate. 4-Imidazolone-5-propanoate + H2O <=> N-Formimino-L-glutamate (R02288, EC 3.5.2.7). Catalysed by imidazolonepropionase: hutI (PBN93_04240).
4. N-Formimino-L-glutamate <=> N-Formyl-L-glutamate. Reaction R02286.
5. N-Formyl-L-glutamate <=> L-Glutamate. Reaction R00525.
* Alternative to steps 4-5: N-Formimino-L-glutamate <=> L-Glutamate. N-Formimino-L-glutamate + H2O <=> L-Glutamate + Formamide (R02285, EC 3.5.3.8). Catalysed by formiminoglutamase: hutG (PBN93_04295).

## Pentose phosphate pathway, non-oxidative phase, fructose-6P => ribose-5P (module M00007, complete in this genome)
1. D-Fructose 6-phosphate + D-Glyceraldehyde 3-phosphate <=> D-Erythrose 4-phosphate + D-Xylulose 5-phosphate. Reaction R01067.
2. D-Erythrose 4-phosphate + D-Fructose 6-phosphate <=> Sedoheptulose 7-phosphate + D-Glyceraldehyde 3-phosphate. Sedoheptulose 7-phosphate + D-Glyceraldehyde 3-phosphate <=> D-Erythrose 4-phosphate + D-Fructose 6-phosphate (R08575, EC 2.2.1.2). Catalysed by transaldolase: fsa (PBN93_13335).
3. Sedoheptulose 7-phosphate + D-Glyceraldehyde 3-phosphate <=> D-Ribose 5-phosphate + D-Xylulose 5-phosphate. Reaction R01641.
4. D-Xylulose 5-phosphate <=> D-Ribulose 5-phosphate. D-Ribulose 5-phosphate <=> D-Xylulose 5-phosphate (R01529, EC 5.1.3.1). Catalysed by ribulose-phosphate 3-epimerase: rpe (PBN93_10100).
5. D-Ribulose 5-phosphate <=> D-Ribose 5-phosphate. D-Ribose 5-phosphate <=> D-Ribulose 5-phosphate (R01056, EC 5.3.1.6). Catalysed by ribose 5-phosphate isomerase B: rpiB (PBN93_06445).

## Biotin biosynthesis, pimeloyl-ACP/CoA => biotin (module M00123, complete in this genome)
1. Pimeloyl-[acyl-carrier protein] <=> 8-Amino-7-oxononanoate. Reaction R10124.
2. New starting compound: Pimeloyl-CoA <=> 8-Amino-7-oxononanoate. Reaction R03210.
3. 8-Amino-7-oxononanoate <=> 7,8-Diaminononanoate. S-Adenosyl-L-methionine + 8-Amino-7-oxononanoate <=> S-Adenosyl-4-methylthio-2-oxobutanoate + 7,8-Diaminononanoate (R03231, EC 2.6.1.62). Catalysed by adenosylmethionine---8-amino-7-oxononanoate aminotransferase: bioA (PBN93_05080).
4. 7,8-Diaminononanoate <=> Dethiobiotin. ATP + 7,8-Diaminononanoate + CO2 <=> ADP + Orthophosphate + Dethiobiotin (R03182, EC 6.3.3.3). Catalysed by dethiobiotin synthetase: bioD (PBN93_05085).
5. Dethiobiotin <=> Biotin. Dethiobiotin + Sulfur donor + 2 S-Adenosyl-L-methionine + 2 e- + 2 H+ <=> Biotin + 2 L-Methionine + 2 5'-Deoxyadenosine (R01078, EC 2.8.1.6). Catalysed by biotin synthase: bioB (PBN93_05060).

## Isoleucine biosynthesis, pyruvate => 2-oxobutanoate (module M00535, complete in this genome)
1. Pyruvate <=> (R)-2-Methylmalate. Reaction R07399.
2. (R)-2-Methylmalate <=> 2-Methylmaleate. (R)-2-Methylmalate <=> 2-Methylmaleate + H2O (R03896, EC 4.2.1.35). Catalysed by 3-isopropylmalate/(R)-2-methylmalate dehydratase large subunit: leuC; 3-isopropylmalate/(R)-2-methylmalate dehydratase small subunit: leuD.
3. 2-Methylmaleate <=> D-erythro-3-Methylmalate. 2-Methylmaleate + H2O <=> D-erythro-3-Methylmalate (R03898, EC 4.2.1.35). Catalysed by 3-isopropylmalate/(R)-2-methylmalate dehydratase large subunit: leuC; 3-isopropylmalate/(R)-2-methylmalate dehydratase small subunit: leuD.
4. D-erythro-3-Methylmalate <=> 2-Oxobutanoate. 2-Oxobutanoate + CO2 + NADH + H+ <=> D-erythro-3-Methylmalate + NAD+ (R00994, EC 1.1.1.85). Catalysed by 3-isopropylmalate dehydrogenase: leuB.

## Galactose degradation, Leloir pathway, galactose => alpha-D-glucose-1P (module M00632, complete in this genome)
1. D-Galactose <=> alpha-D-Galactose (R10619, EC 5.1.3.3). Catalysed by aldose 1-epimerase: PBN93_02090.
2. alpha-D-Galactose <=> alpha-D-Galactose 1-phosphate. ATP + alpha-D-Galactose <=> ADP + alpha-D-Galactose 1-phosphate (R01092, EC 2.7.1.6). Catalysed by galactokinase: galK (PBN93_11670).
3. alpha-D-Galactose 1-phosphate + UDP-glucose <=> UDP-alpha-D-galactose + D-Glucose 1-phosphate. Reaction R00955.
4. UDP-alpha-D-galactose <=> UDP-glucose. UDP-glucose <=> UDP-alpha-D-galactose (R00291, EC 5.1.3.2). Catalysed by UDP-glucose 4-epimerase: galE (PBN93_07960), galE (PBN93_11660).

## Proline metabolism (module M00972, complete in this genome)
1. L-Ornithine <=> L-Glutamate 5-semialdehyde. L-Ornithine + 2-Oxoglutarate <=> L-Glutamate 5-semialdehyde + L-Glutamate (R00667, EC 2.6.1.13). Catalysed by ornithine--oxo-acid transaminase: rocD (PBN93_01130).
2. L-Glutamate 5-semialdehyde <=> (S)-1-Pyrroline-5-carboxylate. L-Glutamate 5-semialdehyde <=> (S)-1-Pyrroline-5-carboxylate + H2O (R03314). Non-enzymatic.
3. (S)-1-Pyrroline-5-carboxylate <=> L-Proline. L-Proline + NAD+ <=> (S)-1-Pyrroline-5-carboxylate + NADH + H+ (R01248, EC 1.5.1.2). Catalysed by pyrroline-5-carboxylate reductase: proC (PBN93_03280), proC (PBN93_04105). Alternatively: L-Proline + NADP+ <=> (S)-1-Pyrroline-5-carboxylate + NADPH + H+ (R01251, EC 1.5.1.2). Catalysed by pyrroline-5-carboxylate reductase: proC.
4. L-Proline <=> (S)-1-Pyrroline-5-carboxylate. Reaction R01253.

## Adenine ribonucleotide biosynthesis, IMP => ADP,ATP (module M00049, complete in this genome)
1. IMP <=> N6-(1,2-Dicarboxyethyl)-AMP. GTP + IMP + L-Aspartate <=> GDP + Orthophosphate + N6-(1,2-Dicarboxyethyl)-AMP (R01135, EC 6.3.4.4). Catalysed by adenylosuccinate synthase: PBN93_01380.
2. N6-(1,2-Dicarboxyethyl)-AMP <=> AMP. N6-(1,2-Dicarboxyethyl)-AMP <=> Fumarate + AMP (R01083, EC 4.3.2.2). Catalysed by adenylosuccinate lyase: purB.
3. AMP => ADP. Reaction R00127 or R00333.
4. ADP <=> ATP. Reaction R00331.

## dTDP-L-Rha biosynthesis, Glc-1P => dTDP-L-Rha (module M00793, complete in this genome)
1. D-Glucose 1-phosphate <=> dTDP-glucose. Reaction R02328.
2. dTDP-glucose <=> dTDP-4-oxo-6-deoxy-D-glucose. Reaction R06513.
3. dTDP-4-oxo-6-deoxy-D-glucose <=> dTDP-4-dehydro-beta-L-rhamnose (R06514, EC 5.1.3.13). Catalysed by dTDP-4-dehydrorhamnose 3,5-epimerase: rfbC (PBN93_06655).
4. dTDP-4-dehydro-beta-L-rhamnose <=> dTDP-L-rhamnose. dTDP-L-rhamnose + NADP+ <=> dTDP-4-dehydro-beta-L-rhamnose + NADPH + H+ (R02777, EC 1.1.1.133). Catalysed by dTDP-4-dehydrorhamnose reductase: rfbD (PBN93_06660).

## UDP-ManNAcA biosynthesis, UDP-GlcNAc => UDP-ManNAcA (module M01014, complete in this genome)
1. UDP-N-acetyl-alpha-D-glucosamine <=> UDP-N-acetyl-D-mannosamine (R00420, EC 5.1.3.14). Catalysed by UDP-N-acetylglucosamine 2-epimerase (non-hydrolysing): wecB (PBN93_13155).
2. UDP-N-acetyl-D-mannosamine <=> UDP-N-acetyl-D-mannosaminouronate. UDP-N-acetyl-D-mannosamine + 2 NAD+ + H2O <=> UDP-N-acetyl-D-mannosaminouronate + 2 NADH + 2 H+ (R03317, EC 1.1.1.336). Catalysed by UDP-N-acetyl-D-mannosaminuronic acid dehydrogenase: wecC (PBN93_13160).

## GDP-Man biosynthesis, Fru-6P => GDP-Man (module M01000, complete in this genome)
1. D-Fructose 6-phosphate <=> D-Mannose 6-phosphate. Reaction R00772.
2. D-Mannose 6-phosphate <=> D-Mannose 1-phosphate (R01818, EC 5.4.2.8). Catalysed by phosphomannomutase: glmM (PBN93_14085).
3. D-Mannose 1-phosphate <=> GDP-mannose. GTP + D-Mannose 1-phosphate <=> Diphosphate + GDP-mannose (R00885, EC 2.7.7.13). Catalysed by mannose-1-phosphate guanylyltransferase: PBN93_10320.

## Methionine biosynthesis, aspartate => homoserine => methionine (module M00017, partly present)
1. L-Aspartate <=> 4-Phospho-L-aspartate. Reaction R00480 (PBN93_08585, thrA), as in step 1 of module M00527.
2. 4-Phospho-L-aspartate <=> L-Aspartate 4-semialdehyde. Reaction R02291 (PBN93_05795), as in step 2 of module M00527.
3. L-Aspartate 4-semialdehyde <=> L-Homoserine. Reaction R01773 (thrA), as in step 3 of module M00018. Alternatively: Reaction R01775 (thrA), as in step 3 of module M00018.
4. L-Homoserine <=> O-Succinyl-L-homoserine. Reaction R01777.
5. O-Succinyl-L-homoserine <=> L-Cystathionine. Reaction R03260.
6. From the product of step 3: L-Homoserine <=> O-Phospho-L-homoserine. Reaction R01771 (PBN93_12095), as in step 4 of module M00018.
7. O-Phospho-L-homoserine <=> L-Cystathionine. Reaction R13363.
8. L-Cystathionine <=> L-Homocysteine. L-Cystathionine + H2O <=> L-Homocysteine + Ammonia + Pyruvate (R01286, EC 4.4.1.13). Catalysed by cysteine-S-conjugate beta-lyase: PBN93_05255, PBN93_15650.
9. L-Homocysteine <=> L-Methionine. 5-Methyltetrahydrofolate + L-Homocysteine <=> Tetrahydrofolate + L-Methionine (R00946, EC 2.1.1.13). Catalysed by 5-methyltetrahydrofolate--homocysteine methyltransferase: PBN93_09815, metH (PBN93_09820). Alternatively: 5-Methyltetrahydropteroyltri-L-glutamate + L-Homocysteine <=> Tetrahydropteroyltri-L-glutamate + L-Methionine (R04405, EC 2.1.1.14). Catalysed by 5-methyltetrahydropteroyltriglutamate--homocysteine methyltransferase: metE (PBN93_09490).

## Pentose phosphate pathway (Pentose phosphate cycle) (module M00004, partly present)
1. beta-D-Glucose 6-phosphate <=> D-Glucono-1,5-lactone 6-phosphate. Reaction R02736 or R10907.
2. D-Glucono-1,5-lactone 6-phosphate <=> 6-Phospho-D-gluconate. Reaction R02035.
3. 6-Phospho-D-gluconate <=> D-Ribulose 5-phosphate. 6-Phospho-D-gluconate + NADP+ <=> D-Ribulose 5-phosphate + CO2 + NADPH + H+ (R01528, EC 1.1.1.44). Catalysed by 6-phosphogluconate dehydrogenase: gndA (PBN93_04690). Alternatively: 6-Phospho-D-gluconate + NAD+ <=> D-Ribulose 5-phosphate + CO2 + NADH + H+ (R10221, EC 1.1.1.343). Catalysed by 6-phosphogluconate dehydrogenase: gndA.
4. D-Ribulose 5-phosphate <=> D-Xylulose 5-phosphate. Reaction R01529 (rpe), as in step 4 of module M00007.
5. From the product of step 3: D-Ribulose 5-phosphate <=> D-Ribose 5-phosphate. Reaction R01056 (rpiB), as in step 5 of module M00007.
6. D-Ribose 5-phosphate + D-Xylulose 5-phosphate <=> Sedoheptulose 7-phosphate + D-Glyceraldehyde 3-phosphate. Reaction R01641.
7. Sedoheptulose 7-phosphate + D-Glyceraldehyde 3-phosphate <=> D-Erythrose 4-phosphate + D-Fructose 6-phosphate. Reaction R08575 (fsa), as in step 2 of module M00007.
8. D-Erythrose 4-phosphate + D-Xylulose 5-phosphate <=> D-Fructose 6-phosphate + D-Glyceraldehyde 3-phosphate. Reaction R01067.
9. D-Fructose 6-phosphate <=> alpha-D-Glucose 6-phosphate. Reaction R13199 (pgi), as in step 2 of module M00001.
10. alpha-D-Glucose 6-phosphate <=> beta-D-Glucose 6-phosphate (R02739, EC 5.3.1.9). Catalysed by glucose-6-phosphate isomerase: pgi.

## Thiamine biosynthesis, prokaryotes, AIR (+ DXP/tyrosine) => TMP/TPP (module M00127, partly present)
1. Sulfur-carrier protein <=> Adenylyl-[sulfur-carrier protein]. Reaction R07459.
2. Adenylyl-[sulfur-carrier protein] <=> Thiocarboxy-[sulfur-carrier protein]. Reaction R07461.
3. New starting compound: L-Tyrosine <=> Iminoglycine. L-Tyrosine + S-Adenosyl-L-methionine + Reduced acceptor <=> Iminoglycine + 4-Cresol + 5'-Deoxyadenosine + L-Methionine + Acceptor (R10246, EC 4.1.99.19). Catalysed by 2-iminoacetate synthase: thiH (PBN93_09255).
4. 1-Deoxy-D-xylulose 5-phosphate + Iminoglycine + Thiocarboxy-[sulfur-carrier protein] <=> 2-[(2R,5Z)-2-Carboxy-4-methylthiazol-5(2H)-ylidene]ethyl phosphate. Reaction R10247.
5. 2-[(2R,5Z)-2-Carboxy-4-methylthiazol-5(2H)-ylidene]ethyl phosphate <=> 2-(2-Carboxy-4-methylthiazol-5-yl)ethyl phosphate. Reaction R09977.
6. New starting compound: Aminoimidazole ribotide <=> 4-Amino-2-methyl-5-(phosphooxymethyl)pyrimidine. Aminoimidazole ribotide + S-Adenosyl-L-methionine <=> 4-Amino-2-methyl-5-(phosphooxymethyl)pyrimidine + 5'-Deoxyadenosine + L-Methionine + Formate + CO (R03472, EC 4.1.99.17). Catalysed by phosphomethylpyrimidine synthase: thiC (PBN93_09275).
7. 4-Amino-2-methyl-5-(phosphooxymethyl)pyrimidine <=> 4-Amino-5-hydroxymethyl-2-methylpyrimidine diphosphate. ATP + 4-Amino-2-methyl-5-(phosphooxymethyl)pyrimidine <=> ADP + 4-Amino-5-hydroxymethyl-2-methylpyrimidine diphosphate (R04509, EC 2.7.4.7). Catalysed by hydroxymethylpyrimidine/phosphomethylpyrimidine kinase: thiD (PBN93_15140).
8. 4-Amino-5-hydroxymethyl-2-methylpyrimidine diphosphate + 2-(2-Carboxy-4-methylthiazol-5-yl)ethyl phosphate <=> Thiamin monophosphate. 4-Amino-5-hydroxymethyl-2-methylpyrimidine diphosphate + 2-(2-Carboxy-4-methylthiazol-5-yl)ethyl phosphate <=> Thiamin monophosphate + Diphosphate + CO2 (R10712, EC 2.5.1.3). Catalysed by thiamine-phosphate pyrophosphorylase: thiE (PBN93_09265).
9. Thiamin monophosphate <=> Thiamin diphosphate. ATP + Thiamin monophosphate <=> ADP + Thiamin diphosphate (R00617, EC 2.7.4.16). Catalysed by thiamine-monophosphate kinase: thiL (PBN93_07345).

## Menaquinone biosynthesis, chorismate (+ polyprenyl-PP) => menaquinol (module M00116, partly present)
1. Chorismate <=> Isochorismate. Reaction R01717.
2. Isochorismate <=> 2-Succinyl-5-enolpyruvyl-6-hydroxy-3-cyclohexene-1-carboxylate. Isochorismate + 2-Oxoglutarate <=> 2-Succinyl-5-enolpyruvyl-6-hydroxy-3-cyclohexene-1-carboxylate + CO2 (R08165, EC 2.2.1.9). Catalysed by 2-succinyl-5-enolpyruvyl-6-hydroxy-3-cyclohexene-1-carboxylate synthase: menD (PBN93_13440).
3. 2-Succinyl-5-enolpyruvyl-6-hydroxy-3-cyclohexene-1-carboxylate <=> (1R,6R)-6-Hydroxy-2-succinylcyclohexa-2,4-diene-1-carboxylate. Reaction R08166.
4. (1R,6R)-6-Hydroxy-2-succinylcyclohexa-2,4-diene-1-carboxylate <=> 2-Succinylbenzoate. Reaction R04031.
5. 2-Succinylbenzoate <=> 2-Succinylbenzoyl-CoA. ATP + 2-Succinylbenzoate + CoA <=> AMP + Diphosphate + 2-Succinylbenzoyl-CoA (R04030, EC 6.2.1.26). Catalysed by o-succinylbenzoate---CoA ligase: PBN93_13490.
6. 2-Succinylbenzoyl-CoA <=> 1,4-Dihydroxy-2-naphthoyl-CoA. Reaction R07263.
7. 1,4-Dihydroxy-2-naphthoyl-CoA <=> 1,4-Dihydroxy-2-naphthoate. 1,4-Dihydroxy-2-naphthoyl-CoA + H2O <=> 1,4-Dihydroxy-2-naphthoate + CoA (R07262, EC 3.1.2.28). Catalysed by 1,4-dihydroxy-2-naphthoyl-CoA hydrolase: PBN93_13430.
8. 1,4-Dihydroxy-2-naphthoate + all-trans-Polyprenyl diphosphate <=> Demethylmenaquinol. all-trans-Polyprenyl diphosphate + 1,4-Dihydroxy-2-naphthoate <=> Demethylmenaquinol + Diphosphate + CO2 (R10757, EC 2.5.1.74). Catalysed by 1,4-dihydroxy-2-naphthoate polyprenyltransferase: menA (PBN93_13460).
9. Demethylmenaquinol <=> Menaquinol. Demethylmenaquinol + S-Adenosyl-L-methionine <=> Menaquinol + S-Adenosyl-L-homocysteine (R09736, EC 2.1.1.163). Catalysed by demethylmenaquinone methyltransferase / 2-methoxy-6-polyprenyl-1,4-benzoquinol methylase: ubiE (PBN93_03235).

## Tetrahydrobiopterin biosynthesis, GTP => BH4 (module M00842, partly present)
1. GTP <=> Formamidopyrimidine nucleoside triphosphate. GTP + H2O <=> Formamidopyrimidine nucleoside triphosphate (R00428, EC 3.5.4.16). Catalysed by GTP cyclohydrolase IA: folE (PBN93_11030), folE (PBN93_11455), folE (PBN93_15050), folE (PBN93_15750).
2. Formamidopyrimidine nucleoside triphosphate <=> 2,5-Diaminopyrimidine nucleoside triphosphate. Formamidopyrimidine nucleoside triphosphate + H2O <=> 2,5-Diaminopyrimidine nucleoside triphosphate + Formate (R05046, EC 3.5.4.16). Catalysed by GTP cyclohydrolase IA: folE.
3. 2,5-Diaminopyrimidine nucleoside triphosphate <=> 2,5-Diamino-6-(5'-triphosphoryl-3',4'-trihydroxy-2'-oxopentyl)-amino-4-oxopyrimidine (R05048, EC 3.5.4.16). Catalysed by GTP cyclohydrolase IA: folE.
4. 2,5-Diamino-6-(5'-triphosphoryl-3',4'-trihydroxy-2'-oxopentyl)-amino-4-oxopyrimidine <=> 7,8-Dihydroneopterin 3'-triphosphate. 7,8-Dihydroneopterin 3'-triphosphate + H2O <=> 2,5-Diamino-6-(5'-triphosphoryl-3',4'-trihydroxy-2'-oxopentyl)-amino-4-oxopyrimidine (R04639, EC 3.5.4.16). Catalysed by GTP cyclohydrolase IA: folE.
5. 7,8-Dihydroneopterin 3'-triphosphate <=> 6-Pyruvoyltetrahydropterin. 7,8-Dihydroneopterin 3'-triphosphate <=> 6-Pyruvoyltetrahydropterin + Triphosphate (R04286, EC 4.2.3.12). Catalysed by 6-pyruvoyltetrahydropterin/6-carboxytetrahydropterin synthase: PBN93_05900.
6. 6-Pyruvoyltetrahydropterin <=> Tetrahydrobiopterin. Reaction R08208.

## Arginine biosynthesis, glutamate => acetylcitrulline => arginine (module M00845, partly present)
1. L-Glutamate <=> N-Acetyl-L-glutamate. Reaction R00259.
2. N-Acetyl-L-glutamate <=> N-Acetyl-L-glutamate 5-phosphate. ATP + N-Acetyl-L-glutamate <=> ADP + N-Acetyl-L-glutamate 5-phosphate (R02649, EC 2.7.2.8). Catalysed by acetylglutamate kinase: argB (PBN93_04120).
3. N-Acetyl-L-glutamate 5-phosphate <=> N-Acetyl-L-glutamate 5-semialdehyde. N-Acetyl-L-glutamate 5-semialdehyde + Orthophosphate + NADP+ <=> N-Acetyl-L-glutamate 5-phosphate + NADPH + H+ (R03443, EC 1.2.1.38). Catalysed by N-acetyl-gamma-glutamyl-phosphate reductase: argC (PBN93_04100).
4. N-Acetyl-L-glutamate 5-semialdehyde <=> N-Acetylornithine. N-Acetylornithine + 2-Oxoglutarate <=> N-Acetyl-L-glutamate 5-semialdehyde + L-Glutamate (R02283, EC 2.6.1.11). Catalysed by acetylornithine/N-succinyldiaminopimelate aminotransferase: PBN93_01390, PBN93_04110.
5. N-Acetylornithine + Carbamoyl phosphate <=> N-Acetyl-L-citrulline. Reaction R07245.
6. N-Acetyl-L-citrulline <=> L-Citrulline. Reaction R09107.
7. L-Citrulline + L-Aspartate <=> N-(L-Arginino)succinate. ATP + L-Citrulline + L-Aspartate <=> AMP + Diphosphate + N-(L-Arginino)succinate (R01954, EC 6.3.4.5). Catalysed by argininosuccinate synthase: PBN93_04095.
8. N-(L-Arginino)succinate <=> L-Arginine + Fumarate. N-(L-Arginino)succinate <=> Fumarate + L-Arginine (R01086, EC 4.3.2.1). Catalysed by argininosuccinate lyase: argH (PBN93_04130).

## NAD biosynthesis, tryptophan => quinolinate => NAD (module M00912, partly present)
1. L-Tryptophan <=> L-Formylkynurenine. L-Tryptophan + Oxygen <=> L-Formylkynurenine (R00678, EC 1.13.11.11). Catalysed by tryptophan 2,3-dioxygenase: PBN93_05325.
2. L-Formylkynurenine <=> L-Kynurenine. Reaction R01959.
3. L-Kynurenine <=> 3-Hydroxy-L-kynurenine. Reaction R01960.
4. 3-Hydroxy-L-kynurenine <=> 3-Hydroxyanthranilate. 3-Hydroxy-L-kynurenine + H2O <=> 3-Hydroxyanthranilate + L-Alanine (R02668, EC 3.7.1.3). Catalysed by kynureninase: kynU (PBN93_02995).
5. 3-Hydroxyanthranilate <=> 2-Amino-3-carboxymuconate semialdehyde. Reaction R02665.
6. 2-Amino-3-carboxymuconate semialdehyde <=> Quinolinate. Quinolinate + H2O <=> 2-Amino-3-carboxymuconate semialdehyde (R04293). Non-enzymatic.
7. Quinolinate <=> Nicotinate D-ribonucleotide. Nicotinate D-ribonucleotide + Diphosphate + CO2 <=> Quinolinate + 5-Phospho-alpha-D-ribose 1-diphosphate (R03348, EC 2.4.2.19). Catalysed by nicotinate-nucleotide pyrophosphorylase (carboxylating): nadC (PBN93_11995).
8. Nicotinate D-ribonucleotide <=> Deamino-NAD+. ATP + Nicotinate D-ribonucleotide <=> Diphosphate + Deamino-NAD+ (R03005, EC 2.7.7.18). Catalysed by nicotinate-nucleotide adenylyltransferase: nadD (PBN93_08165).
9. Deamino-NAD+ <=> NAD+. ATP + Deamino-NAD+ + Ammonia <=> AMP + Diphosphate + NAD+ (R00189, EC 6.3.1.5). Catalysed by NAD+ synthase: nadE (PBN93_09960).

## UDP-MurNAc biosynthesis, Fru-6P => UDP-MurNAc (module M00995, partly present)
1. D-Fructose 6-phosphate <=> D-Glucosamine 6-phosphate. L-Glutamine + D-Fructose 6-phosphate <=> L-Glutamate + D-Glucosamine 6-phosphate (R00768, EC 2.6.1.16). Catalysed by glutamine---fructose-6-phosphate transaminase (isomerizing): glmS (PBN93_05165).
2. D-Glucosamine 6-phosphate <=> alpha-D-Glucosamine 1-phosphate. Reaction R02060.
3. alpha-D-Glucosamine 1-phosphate <=> N-Acetyl-alpha-D-glucosamine 1-phosphate. Reaction R05332.
4. N-Acetyl-alpha-D-glucosamine 1-phosphate <=> UDP-N-acetyl-alpha-D-glucosamine. Reaction R00416.
5. UDP-N-acetyl-alpha-D-glucosamine <=> UDP-N-acetyl-3-(1-carboxyvinyl)-D-glucosamine. Phosphoenolpyruvate + UDP-N-acetyl-alpha-D-glucosamine <=> UDP-N-acetyl-3-(1-carboxyvinyl)-D-glucosamine + Orthophosphate (R00660, EC 2.5.1.7). Catalysed by UDP-N-acetylglucosamine 1-carboxyvinyltransferase: murA (PBN93_15790).
6. UDP-N-acetyl-3-(1-carboxyvinyl)-D-glucosamine <=> UDP-N-acetylmuramate. UDP-N-acetylmuramate + NAD+ <=> UDP-N-acetyl-3-(1-carboxyvinyl)-D-glucosamine + NADH + H+ (R03191, EC 1.3.1.98). Catalysed by UDP-N-acetylmuramate dehydrogenase: murB (PBN93_02925). Alternatively: UDP-N-acetylmuramate + NADP+ <=> UDP-N-acetyl-3-(1-carboxyvinyl)-D-glucosamine + NADPH + H+ (R03192, EC 1.3.1.98). Catalysed by UDP-N-acetylmuramate dehydrogenase: murB.

## Ornithine-ammonia cycle (module M00978, partly present)
1. Ammonia <=> L-Glutamine. ATP + L-Glutamate + Ammonia <=> ADP + Orthophosphate + L-Glutamine (R00253, EC 6.3.1.2). Catalysed by glutamine synthetase: PBN93_01575, PBN93_01580.
2. L-Glutamine <=> Carbamoyl phosphate. 2 ATP + L-Glutamine + HCO3- + H2O <=> 2 ADP + Orthophosphate + L-Glutamate + Carbamoyl phosphate (R00575, EC 6.3.5.5). Catalysed by carbamoyl-phosphate synthase large subunit: carB (PBN93_00800), PBN93_13100; carbamoyl-phosphate synthase small subunit: carA (PBN93_10780).
3. Carbamoyl phosphate <=> L-Citrulline. Reaction R01398.
4. L-Citrulline <=> N-(L-Arginino)succinate. Reaction R01954 (PBN93_04095), as in step 7 of module M00845.
5. N-(L-Arginino)succinate <=> L-Arginine. Reaction R01086 (argH), as in step 8 of module M00845.
6. L-Arginine <=> CO2 + Ammonia. Reaction R13308.

## Guanine ribonucleotide biosynthesis, IMP => GDP,GTP (module M00050, partly present)
1. IMP <=> Xanthosine 5'-phosphate. IMP + NAD+ + H2O <=> Xanthosine 5'-phosphate + NADH + H+ (R01130, EC 1.1.1.205). Catalysed by IMP dehydrogenase: guaB (PBN93_00550).
2. Xanthosine 5'-phosphate <=> GMP. ATP + Xanthosine 5'-phosphate + Ammonia <=> AMP + Diphosphate + GMP (R01230, EC 6.3.5.2). Catalysed by GMP synthase (glutamine-hydrolysing): guaA (PBN93_01105). Alternatively: ATP + Xanthosine 5'-phosphate + L-Glutamine + H2O <=> AMP + Diphosphate + GMP + L-Glutamate (R01231, EC 6.3.5.2). Catalysed by GMP synthase (glutamine-hydrolysing): guaA.
3. GMP <=> GDP. Reaction R00332.
4. GDP <=> GTP. Reaction R00330.

## Pantothenate biosynthesis, valine/L-aspartate => pantothenate (module M00119, partly present)
1. L-Valine <=> 3-Methyl-2-oxobutanoic acid. Reaction R01214 (PBN93_11895, PBN93_15830), as in step 5 of module M00019.
2. 3-Methyl-2-oxobutanoic acid <=> 2-Dehydropantoate. 5,10-Methylenetetrahydrofolate + 3-Methyl-2-oxobutanoic acid + H2O <=> Tetrahydrofolate + 2-Dehydropantoate (R01226, EC 2.1.2.11). Catalysed by 3-methyl-2-oxobutanoate hydroxymethyltransferase: panB (PBN93_13385).
3. 2-Dehydropantoate <=> (R)-Pantoate. Reaction R02472.
4. New starting compound: L-Aspartate <=> beta-Alanine. Reaction R00489.
5. (R)-Pantoate + beta-Alanine <=> Pantothenate. ATP + (R)-Pantoate + beta-Alanine <=> AMP + Diphosphate + Pantothenate (R02473, EC 6.3.2.1). Catalysed by pantoate--beta-alanine ligase: panC (PBN93_05180).

## Fatty acid biosynthesis, initiation (module M00082, partly present)
1. Acetyl-CoA <=> Malonyl-CoA. ATP + Acetyl-CoA + HCO3- <=> ADP + Orthophosphate + Malonyl-CoA (R00742, EC 6.4.1.2). Catalysed by acetyl-CoA carboxylase, biotin carboxylase subunit: accC (PBN93_06195), accC (PBN93_12150); acetyl-CoA carboxylase carboxyl transferase subunit alpha: PBN93_01570; acetyl-CoA carboxylase carboxyl transferase subunit beta: accD (PBN93_03260); acetyl-CoA carboxylase biotin carboxyl carrier protein: accB (PBN93_06200).
2. Malonyl-CoA <=> Malonyl-[acyl-carrier protein]. Malonyl-CoA + Acyl-carrier protein <=> CoA + Malonyl-[acyl-carrier protein] (R01626, EC 2.3.1.39). Catalysed by [acyl-carrier-protein] S-malonyltransferase: fabD (PBN93_09440).
3. From the substrate of step 1: Acetyl-CoA <=> Acetyl-[acyl-carrier protein]. Reaction R01624.
4. Acetyl-[acyl-carrier protein] + Malonyl-[acyl-carrier protein] <=> Acetoacetyl-[acp]. Reaction R04355 (fabF), as in step 1 of module M00083.

## Thiamine salvage pathway, HMP/HET => TMP (module M00899, partly present)
1. 5-(2-Hydroxyethyl)-4-methylthiazole <=> 4-Methyl-5-(2-phosphooxyethyl)thiazole. Reaction R04448.
2. New starting compound: 4-Amino-5-hydroxymethyl-2-methylpyrimidine <=> 4-Amino-2-methyl-5-(phosphooxymethyl)pyrimidine. ATP + 4-Amino-5-hydroxymethyl-2-methylpyrimidine <=> ADP + 4-Amino-2-methyl-5-(phosphooxymethyl)pyrimidine (R03471, EC 2.7.1.49). Catalysed by hydroxymethylpyrimidine/phosphomethylpyrimidine kinase: thiD.
3. 4-Amino-2-methyl-5-(phosphooxymethyl)pyrimidine <=> 4-Amino-5-hydroxymethyl-2-methylpyrimidine diphosphate. Reaction R04509 (thiD), as in step 7 of module M00127.
4. 4-Amino-5-hydroxymethyl-2-methylpyrimidine diphosphate + 4-Methyl-5-(2-phosphooxyethyl)thiazole <=> Thiamin monophosphate. 4-Amino-5-hydroxymethyl-2-methylpyrimidine diphosphate + 4-Methyl-5-(2-phosphooxyethyl)thiazole <=> Diphosphate + Thiamin monophosphate (R03223, EC 2.5.1.3). Catalysed by thiamine-phosphate pyrophosphorylase: thiE.

## Serine biosynthesis, glycerate-3P => serine (module M00020, partly present)
1. 3-Phospho-D-glycerate <=> 3-Phosphonooxypyruvate. 3-Phospho-D-glycerate + NAD+ <=> 3-Phosphonooxypyruvate + NADH + H+ (R01513, EC 1.1.1.95). Catalysed by D-3-phosphoglycerate dehydrogenase / 2-oxoglutarate reductase: PBN93_08615, serA (PBN93_11980), PBN93_14980.
2. 3-Phosphonooxypyruvate <=> O-Phospho-L-serine. O-Phospho-L-serine + 2-Oxoglutarate <=> 3-Phosphonooxypyruvate + L-Glutamate (R04173, EC 2.6.1.52). Catalysed by phosphoserine aminotransferase: serC (PBN93_14975).
3. O-Phospho-L-serine <=> L-Serine. Reaction R00582.

## Guanine ribonucleotide degradation, GMP => Urate (module M00959, partly present)
1. GMP <=> Guanosine. GMP + H2O <=> Guanosine + Orthophosphate (R01227, EC 3.1.3.5). Catalysed by 5'/3'-nucleotidase: surE (PBN93_03900).
2. Guanosine <=> Guanine. Guanosine + Orthophosphate <=> Guanine + alpha-D-Ribose 1-phosphate (R02147, EC 2.4.2.1). Catalysed by purine-nucleoside phosphorylase: PBN93_04015.
3. Guanine <=> Xanthine. Reaction R01676.
4. Xanthine <=> Urate. Reaction R02103 or R02107.

## UDP-GalNAcA biosynthesis, UDP-GlcNAc => UDP-GalNAcA (module M01036, partly present)
1. UDP-N-acetyl-alpha-D-glucosamine <=> UDP-N-acetyl-2-amino-2-deoxy-D-glucuronate. Reaction R00421.
2. UDP-N-acetyl-2-amino-2-deoxy-D-glucuronate <=> UDP-N-acetyl-D-galactosaminuronic acid (R08706, EC 5.1.3.45). Catalysed by UDP-N-acetylglucosamine/UDP-N-acetyl-alpha-D-glucosaminouronate 4-epimerase: PBN93_13205.
3. From the substrate of step 1: UDP-N-acetyl-alpha-D-glucosamine <=> UDP-N-acetyl-D-galactosamine (R00418, EC 5.1.3.7). Catalysed by UDP-N-acetylglucosamine/UDP-N-acetyl-alpha-D-glucosaminouronate 4-epimerase: PBN93_13205.
4. UDP-N-acetyl-D-galactosamine <=> UDP-N-acetyl-D-galactosaminuronic acid. Reaction R06894.

## Further reactions
* 3-Oxopalmitoyl-CoA <=> Tetradecanoyl-CoA + Acetyl-CoA. Tetradecanoyl-CoA + Acetyl-CoA <=> CoA + 3-Oxopalmitoyl-CoA (R03991, EC 2.3.1.16). Catalysed by acetyl-CoA acyltransferase: PBN93_12745.
* 3-Oxotetradecanoyl-CoA <=> Lauroyl-CoA + Acetyl-CoA. Lauroyl-CoA + Acetyl-CoA <=> CoA + 3-Oxotetradecanoyl-CoA (R03858, EC 2.3.1.16). Catalysed by acetyl-CoA acyltransferase: PBN93_12745.
* 3-Oxododecanoyl-CoA <=> Decanoyl-CoA + Acetyl-CoA. Decanoyl-CoA + Acetyl-CoA <=> CoA + 3-Oxododecanoyl-CoA (R04742, EC 2.3.1.16). Catalysed by acetyl-CoA acyltransferase: PBN93_12745.
* 3-Oxodecanoyl-CoA <=> Octanoyl-CoA + Acetyl-CoA. Octanoyl-CoA + Acetyl-CoA <=> CoA + 3-Oxodecanoyl-CoA (R03778, EC 2.3.1.16). Catalysed by acetyl-CoA acyltransferase: PBN93_12745.
* 3-Oxooctanoyl-CoA <=> Hexanoyl-CoA + Acetyl-CoA. Hexanoyl-CoA + Acetyl-CoA <=> CoA + 3-Oxooctanoyl-CoA (R04747, EC 2.3.1.16). Catalysed by acetyl-CoA acyltransferase: PBN93_12745.
* 3-Oxohexanoyl-CoA <=> Butanoyl-CoA + Acetyl-CoA. Acetyl-CoA + Butanoyl-CoA <=> CoA + 3-Oxohexanoyl-CoA (R01177, EC 2.3.1.16, 2.3.1.9). Catalysed by acetyl-CoA C-acetyltransferase: PBN93_12135; acetyl-CoA acyltransferase: PBN93_12745.
* Acetoacetyl-CoA <=> Acetyl-CoA. 2 Acetyl-CoA <=> CoA + Acetoacetyl-CoA (R00238, EC 2.3.1.16, 2.3.1.9). Catalysed by acetyl-CoA C-acetyltransferase: PBN93_12135; acetyl-CoA acyltransferase: PBN93_12745.
* 3-Oxopropanoate <=> 3-Hydroxypropanoate. 3-Hydroxypropanoate + NADP+ <=> 3-Oxopropanoate + NADPH + H+ (R09289, EC 1.1.1.-). Catalysed by 3-hydroxy acid dehydrogenase / malonic semialdehyde reductase: PBN93_05590.
* Propanoyl-CoA <=> (S)-Methylmalonyl-CoA. ATP + Propanoyl-CoA + HCO3- <=> ADP + Orthophosphate + (S)-Methylmalonyl-CoA (R01859, EC 6.4.1.3). Catalysed by propionyl-CoA carboxylase beta subunit: PBN93_12155.
